De Novo Triacylglycerol Biosynthesis TG(20:3(5Z,8Z,11Z)/20:0/22:5(7Z,10Z,13Z,16Z,19Z)) (SMP0023067, PW023942)

Organism: Homo sapiens
Category: Metabolic

Summary
A triglyceride (TG, triacylglycerol, TAG, or triacylglyceride) is an ester derived from glycerol and three fatty acids. Triglycerides are the main constituents of body fat in humans and other animals, as well as vegetable fat. They are also present in the blood to enable the bidirectional transference of adipose fat and blood glucose from the liver, and are a major component of human skin oils. (Wikipedia) De novo biosynthesis of triglycerides is also known as the phosphatidic acid pathway, and it is mainly associated with the liver and adipose tissue. All membrane-localized enzymes are coloured dark green in the image. First, dihydroxyacetone phosphate (or glycerone phosphate) from glycolysis is used by the cytosolic enzyme glycerol-3-phosphate dehydrogenase [NAD(+)] to synthesize sn-glycerol 3-phosphate. Second, the mitochondrial outer membrane enzyme glycerol-3-phosphate acyltransferase esterifies an acyl-group to the sn-1 position of sn-glycerol 3-phosphate to form 1-acyl-sn-glycerol 3-phosphate (lysophosphatidic acid or LPA). The next three steps are localized to the endoplasmic reticulum membrane. The enzyme 1-acyl-sn-glycerol-3-phosphate acyltransferase converts LPA into phosphatidic acid (1,2-diacyl-sn-glycerol 3-phosphate) by esterifying an acyl-group to the sn-2 position of the glycerol backbone. Next, magnesium-dependent phosphatidate phosphatase catalyzes the conversion of phosphatidic acid into diacylglycerol. Last, the enzyme diacylglycerol O-acyltransferase synthesizes triacylglycerol from diacylglycerol and a fatty acyl-CoA.

Steps
1. NADH + Dihydroxyacetone phosphate + Hydrogen Ion => NAD + Glycerol 3-phosphate; catalyst: Glycerol-3-phosphate dehydrogenase [NAD(+)], cytoplasmic (GPD1)
2. Meadoyl-CoA + Glycerol 3-phosphate => Coenzyme A + LPA(20:3(5Z,8Z,11Z)/0:0); catalyst: Glycerol-3-phosphate acyltransferase 1, mitochondrial (GPAM)
3. Eicosanoyl-CoA + LPA(20:3(5Z,8Z,11Z)/0:0) => Coenzyme A + PA(20:3(5Z,8Z,11Z)/20:0); catalyst: 1-acyl-sn-glycerol-3-phosphate acyltransferase alpha (AGPAT1)
4. Water + PA(20:3(5Z,8Z,11Z)/20:0) => DG(20:3(5Z,8Z,11Z)/20:0/0:0) + Phosphate; catalyst: Phosphatidate phosphatase LPIN1 (LPIN1)
5. Clupanodonoyl-CoA + DG(20:3(5Z,8Z,11Z)/20:0/0:0) => Coenzyme A + TG(20:3(5Z,8Z,11Z)/20:0/22:5(7Z,10Z,13Z,16Z,19Z)); catalyst: Diacylglycerol O-acyltransferase 1 (DGAT1)

Linked pathways
Glycolysis via Dihydroxyacetone phosphate

Proteins
Glycerol-3-phosphate acyltransferase 1, mitochondrial (GPAM, Q9HCL2); Glycerol-3-phosphate dehydrogenase [NAD(+)], cytoplasmic (GPD1, P21695); 1-acyl-sn-glycerol-3-phosphate acyltransferase alpha (AGPAT1, Q99943); Diacylglycerol O-acyltransferase 1 (DGAT1, O75907); Phosphatidate phosphatase LPIN1 (LPIN1, Q14693)

Metabolites
Clupanodonoyl-CoA; Coenzyme A; DG(20:3(5Z,8Z,11Z)/20:0/0:0); Dihydroxyacetone phosphate; Eicosanoyl-CoA; Glycerol 3-phosphate; Hydrogen Ion; LPA(20:3(5Z,8Z,11Z)/0:0); Meadoyl-CoA; NAD; NADH; PA(20:3(5Z,8Z,11Z)/20:0); Phosphate; TG(20:3(5Z,8Z,11Z)/20:0/22:5(7Z,10Z,13Z,16Z,19Z)); Water

References
PMID 18238778, PMID 21873652, PMID 16214399, PMID 8944226, PMID 24549054, PMID 7772607, PMID 14702039, PMID 17974005